1685.10 (emmamglass/ProbioticsAndWomensHealth), a genome-scale metabolic model of Bifidobacterium breve: subsystems with one or two reactions
The model file names no subsystems; reactions are grouped by the subsystem or pathway that their identifiers have in BiGG, VMH, KEGG or MetaCyc, so a group may be only a fragment of its pathway.
Gene identifiers with a prefix, such as fmg:HYN48_03960, appear to be sequence matches in KEGG and can belong to other species.

1. 3-Ketolactose Hydrolase, EC 3.2.1.23
   3-Ketolactose + H2O ⇌ 3-Keto-beta-D-galactose + beta-D-Glucose  (cytosol)
   Genes: fmg:HYN48_03960 or bbre:B12L_0010 or hyz:AXW84_20265 or alus:STSP2_02529 or bbrc:B7019_1720
Subsystem: lactose degradation II

1. 5-fluoromuconolactone lactonohydrolase, EC 3.1.1.45
   5-Fluoromuconolactone + H2O ⇌ F- + 2 H+ + Maleylacetate  (cytosol)
   Genes: amd:AMED_4652
2. 4-fluoromuconolactone lactonohydrolase, EC 3.1.1.45
   4-Fluoromuconolactone + H2O ⇌ 2 H+ + F- + Maleylacetate  (cytosol)
   Genes: amd:AMED_4652
Subsystem: Fluorobenzoate degradation

1. Dienelactone Hydrolase, EC 3.1.1.45
   2-Chloro-5-methyl-cis-dienelactone + H2O ⇌ 2-Chloro-5-methylmaleylacetate + H+  (cytosol)
   Genes: amd:AMED_4652
2. Dienelactone Hydrolase, EC 3.1.1.45
   3-Chloro-2-methylmaleylacetate + H+ → 3-Chloro-2-methyldienelactone + H2O  (cytosol)
   Genes: amd:AMED_4652
Subsystem: Toluene degradation

1. Glu-Trna(Gln):L-Glutamine Amido-Ligase(Adp-Forming), EC 6.3.5.7
   L-Glutamine + Glu-tRNA(Gln) + H2O + ATP ⇌ Gln-tRNA(Gln) + ADP + Phosphate + L-Glutamate + H+  (cytosol)
   Genes: bbv:HMPREF9228_0296 or blo:BL0404 or bbrs:BS27_0285
2. Asp-tRNA(Asn):L-glutamine amido-ligase (ADP-forming), EC 6.3.5.6
   Asn-tRNA(Asn) + ADP + Phosphate + L-Glutamate + 2 H+ ⇌ Asp-tRNA(Asn) + H2O + ATP + L-Glutamine  (cytosol)
   Genes: bbv:HMPREF9228_0296 or blo:BL0404 or bbrs:BS27_0285
Subsystem: Aminoacyl-tRNA biosynthesis

1. ALAR, EC 5.1.1.1
   L-Alanine ⇌ D-Alanine  (cytosol)
   Genes: bbrc:B7019_0504 or rrs:RoseRS_2559
2. ALAALAr, EC 6.3.2.4
   2 D-Alanine + ATP → Ala-Ala + ADP + Phosphate + H+  (cytosol)
   Genes: bbv:HMPREF9228_0341
Subsystem: D-Alanine metabolism

1. Itaconate--CoA ligase (ADP-forming), EC 6.2.1.5
   Itaconate + ATP + CoA ⇌ Itaconyl-CoA + ADP + Phosphate  (cytosol)
   Genes: bbru:Bbr_1017 or bbv:HMPREF9228_0839
Subsystem: C5-Branched dibasic acid metabolism

1. (R)-Prunasin beta-D-glucohydrolase, EC 3.2.1.118
   H2O + (R)-Prunasin ⇌ Mandelonitrile + ALPHA-D-GLUCOSE  (cytosol)
   Genes: noa:BKM31_32915 or bbv:HMPREF9228_1715 or bbrn:B2258_1421 or bbrn:B2258_1913 or bbrn:B2258_1415 or now:GBF35_11770
2. amygdalin beta-glucosidase, EC 3.2.1.117
   (R)-Prunasin + ALPHA-D-GLUCOSE ⇌ (R)-Amygdalin + H2O  (cytosol)
   Genes: noa:BKM31_32915 or bbv:HMPREF9228_1715 or bbrn:B2258_1421 or bbrn:B2258_1913 or bbrn:B2258_1415 or now:GBF35_11770
Subsystem: Cyanoamino acid metabolism

1. Beta-D-Glucosyl-2-Coumarinate Glucohydrolase, EC 3.2.1.21
   beta-D-Glucosyl-2-coumarinate + H2O ⇌ 2-Coumarinate + beta-D-Glucose  (cytosol)
   Genes: noa:BKM31_32915 or bbv:HMPREF9228_1715 or bbrn:B2258_1421 or bbrn:B2258_1913 or bbrn:B2258_1415 or now:GBF35_11770
2. S-Adenosyl-L-Methionine:Caffeoyl-Coa 3-O-Methyltransferase, EC 2.1.1.104
   5-Hydroxyferuloyl-CoA + S-Adenosyl-L-methionine ⇌ Sinapoyl-CoA + S-Adenosyl-homocysteine + H+  (cytosol)
   Genes: snr:SNOUR_28405
Subsystem: Phenylpropanoid biosynthesis

1. N-Acetyl-D-galactosaminyl-(N-acetylneuraminyl)-D-galactosyl-D- glucosylceramide N-acetylhexosaminohydrolase, EC 3.2.1.52
   GM2 + H2O ⇌ N-Acetyl-beta-D-galactosamine + GM3  (cytosol)
   Genes: gdj:Gdia_1396 or rix:RO1_41420
Subsystem: Glycosphingolipid biosynthesis - ganglio series

1. rxn07573, EC 1.1.1.-
   3-Oxostearoyl-CoA + NADPH + H+ ⇌ 3-Hydroxystearoyl-CoA + NADP  (cytosol)
   Genes: dwd:DSCW_59070 or bbrc:B7019_0130 or dwd:DSCW_59060 or pof:GS400_03325
Subsystem: Biosynthesis of unsaturated fatty acids

1. 1-deoxy-1-imino-D-erythrose 4-phosphate synthase, EC 2.2.1.1
   Aminofructose 6-phosphate + ribose-5-phosphate ⇌ Iminoerythrose 4-phosphate + Sedoheptulose7-phosphate  (cytosol)
   Genes: apv:Apar_0129 or bbrj:B7017_0987
Subsystem: Biosynthesis of ansamycins

1. 4-amino-5-aminomethyl-2-methylpyrimidine aminohydrolase, EC 3.5.99.2
   NH3 + Toxopyrimidine → (4-amino-2-methylpyrimidin-5-yl)methanaminium + H2O + H+  (cytosol)
   Genes: bbre:B12L_0881
Subsystem: base-degraded thiamine salvage

1. Acrylamidase, EC 3.5.1.4
   Acrylamide + H2O → Acrylate + NH3  (cytosol)
   Genes: lagg:B0E33_10030
Subsystem: Styrene degradation

1. ATP:molybdopterin adenylyltransferase, EC 2.7.7.75
   Molybdopterin + ATP ⇌ 5'-O-{[({[(5aR,8R,9aR)-2-amino-4-oxo-6-sulfanyl-7-sulfido-3,5,5a,8,9a,10-hexahydro-4H-pyrano[3,2-g]pteridin-8-yl]methoxy}phosphinato)oxy]phosphinato}adenosine + PPi  (cytosol)
   Genes: rpne:NCTC8284_03738
2. Adenylyl-Molybdopterin:Molybdate Molybdate Transferase (Amp-Forming), EC 2.10.1.1
   Molybdate + 5'-O-{[({[(5aR,8R,9aR)-2-amino-4-oxo-6-sulfanyl-7-sulfido-3,5,5a,8,9a,10-hexahydro-4H-pyrano[3,2-g]pteridin-8-yl]methoxy}phosphinato)oxy]phosphinato}adenosine + H+ ⇌ Mo-molybdopterin + H2O + AMP  (cytosol)
   Genes: iva:Isova_2221 or aai:AARI_04680
Subsystem: molybdenum cofactor biosynthesis

1. Phosphoenolpyruvate:glycerone phosphotransferase, EC 2.7.1.121
   Glycerone + Phosphoenolpyruvate → Pyruvate + Glycerone-phosphate  (cytosol)
   Genes: parr:EOJ32_14045 or sace:GIY23_17985
Subsystem: glycerol degradation V

1. N-cyclohexylformamide hydro-lyase, EC 4.2.1.103
   N-Cyclohexylformamide + H+ ⇌ Cyclohexyl isocyanide + H2O  (cytosol)
   Genes: upv:EJN92_01935
2. epsilon-Caprolactone lactonohydrolase, EC 3.1.1.-, 3.1.1.17
   2-Oxepanone + H2O → 6-Hydroxyhexanoate + H+  (cytosol)
   Genes: mhey:H2LOC_019110
Subsystem: Caprolactam degradation

1. FMNH2:NAD+ oxidoreductase, EC 1.5.1.-, 1.5.1.29, 1.5.1.39
   FMNH2 + NAD ⇌ NADH + FMN + H+  (cytosol)
   Genes: bpdz:BBN53_16450
2. FMN reductase, EC 1.5.1.-, 1.5.1.29, 1.5.1.38
   NADPH + FMN + H+ ⇌ NADP + FMNH2  (cytosol)
   Genes: bpdz:BBN53_16450 or bbru:Bbr_1850
Subsystem: Butirosin and neomycin biosynthesis

1. S-Methyl-5'-Thioadenosine Amidohydrolase, EC 3.5.4.31
   5-Methylthioadenosine + H2O + H+ ⇌ 5'-Deoxy-5'-methylthioinosine + NH3  (cytosol)
   Genes: bang:BBAG_1035
Subsystem: S-methyl-5'-thioadenosine degradation III

1. Acetyl-Coa:Phosphate Acetyltransferase, EC 2.3.1.8
   Phosphate + Acetyl-CoA ⇌ CoA + Acetylphosphate  (cytosol)
   Genes: bbru:Bbr_0772
2. Acetate Kinase (Ec:2.7.2.1), EC 2.7.2.15
   ATP + Acetate ⇌ ADP + Acetylphosphate  (cytosol)
   Genes: bbv:HMPREF9228_1084
Subsystem: Taurine and hypotaurine metabolism

1. rxn07486, EC 2.7.1.69
   L-Ascorbate + Protein N-pros-phosphohistidine ⇌ L-Ascorbate 6-phosphate + Protein histidine  (cytosol)
   Genes: bbv:HMPREF9228_1988 or ega:AL523_07795 or bbv:HMPREF9228_1989 or bbru:Bbr_1892
2. D-Glucuronolactone:NAD+ oxidoreductase, EC 1.2.1.3
   Glucurone + 2 H2O + NAD ⇌ D-Glucarate + NADH + 3 H+  (cytosol)
   Genes: bbrv:B689b_0577
Subsystem: Ascorbate and aldarate metabolism

1. Fructose-Bisphosphate Aldolase, Putative, EC 4.1.2.13
   Glycerone-phosphate + Glyceraldehyde3-phosphate ⇌ D-fructose-1,6-bisphosphate  (cytosol)
   Genes: bbrc:B7019_0091
2. D-Arabino-Hex-3-Ulose-6-Phosphate Isomerase, EC 5.3.1.27
   D-arabino-6-Phospho-hex-3-ulose ⇌ D-fructose-6-phosphate  (cytosol)
   Genes: bbrc:B7019_1960
Subsystem: Methane metabolism

1. primary_alcohol:NAD+ oxidoreductase, EC 1.1.1.1, 1.1.1.71
   1-Alcohol + NAD ⇌ NADH + H+ + RCHO  (cytosol)
   Genes: bbv:HMPREF9228_1699 or blo:BL1090
2. Aldehyde:NAD+ oxidoreductase, EC 1.2.1.3, 1.2.1.5
   RCHO + H2O + NAD ⇌ Fatty acid + NADH + 2 H+  (cytosol)
   Genes: bbrv:B689b_0577
Subsystem: Fatty Acid Degradation

1. 3-aminopropanal:NAD+ oxidoreductase, EC 1.2.1.-, 1.2.1.19, 1.2.1.3
   3-Aminopropanal + H2O + NAD ⇌ beta-Alanine + NADH + 2 H+  (cytosol)
   Genes: bbrv:B689b_0577
Subsystem: beta-Alanine metabolism

1. Aldehyde:NAD+ oxidoreductase, EC 1.2.1.3
   Perillaldehyde + H2O + NAD ⇌ Perillic acid + NADH + 2 H+  (cytosol)
   Genes: bbrv:B689b_0577
2. 4-isopropenyl-7-methyloxepan-2-one lactonohydrolase, EC 3.1.1.83
   (4S,7R)-4-Isopropenyl-7-methyl-2-oxo-oxepanone + H2O → (3S)-6-Hydroxy-3-isopropenyl-heptanoate + H+  (cytosol)
   Genes: mhey:H2LOC_019110
Subsystem: Limonene and pinene degradation

1. Estrone 3-sulfate sulfohydrolase, EC 3.1.6.1, 3.1.6.2
   Estrone 3-sulfate + H2O → Estrone + Sulfate + H+  (cytosol)
   Genes: vir:X953_15095 or cmag:CBW24_06020
Subsystem: Steroid hormone biosynthesis

1. 1D-myo-Inositol 1-phosphate phosphohydrolase, EC 3.1.3.25
   Inositol 1-phosphate + H2O → L-Inositol + Phosphate  (cytosol)
   Genes: bbre:B12L_1323
2. 1D-myo-Inositol 4-phosphate phosphohydrolase, EC 3.1.3.25
   Inositol 4-phosphate + H2O → Phosphate + L-Inositol  (cytosol)
   Genes: bbre:B12L_1323
Subsystem: Inositol phosphate metabolism

1. GDPmannose:dolichyl-phosphate O-beta-D-mannosyltransferase, EC 2.4.1.83
   Dolichyl phosphate + H+ + GDP-mannose ⇌ Dolichyl phosphate D-mannose + GDP  (cytosol)
   Genes: das:Daes_1980
Subsystem: N-Glycan biosynthesis

1. (S)-2-Hydroxy-2-Methyl-3-Oxobutanoate Carboxy-Lyase, EC 4.1.1.5
   H+ + (2S)-2-hydroxy-2-methyl-3-oxobutanoate → (-)-acetoin + CO2  (cytosol)
   Genes: bbv:HMPREF9228_1697
2. butanal dehydrogenase, EC 1.2.1.10, 1.2.1.57, 1.2.1.87
   Butanal + NAD + CoA ⇌ Butyryl-CoA + NADH + H+  (cytosol)
   Genes: bbv:HMPREF9228_1699
Subsystem: Butanoate metabolism

1. Alcohol:Nad+ Oxidoreductase, EC 1.1.1.1
   (2-Naphthyl)methanol + NAD ⇌ 2-Naphthaldehyde + NADH + H+  (cytosol)
   Genes: bbv:HMPREF9228_1699 or blo:BL1090
2. 1-Hydroxymethylnaphthalene:Nad+ Oxidoreductase, EC 1.1.1.1
   1-Naphthalenemethanol + NAD ⇌ 1-Naphthaldehyde + NADH + H+  (cytosol)
   Genes: bbv:HMPREF9228_1699 or blo:BL1090
Subsystem: Naphthalene degradation

1. Udp-N-Acetyl-D-Glucosamine:Undecaprenyl-Phosphate N-Acetyl-D-Glucosamine Phosphotransferase, EC 2.7.8.33
   UDP-N-acetylglucosamine + Undecaprenylphosphate ⇌ Undecaprenyl diphospho N-acetyl-glucosamine + UMP  (cytosol)
   Genes: bbru:Bbr_1473 or gur:Gura_3046
Subsystem: enterobacterial common antigen biosynthesis

1. 1,2-Dihydronaphthalene-1,2-diol dehydrogenase, EC 1.3.1.20
   1,2-Dihydronaphthalene-1,2-diol + NADP → 1,2-Naphthalenediol + NADPH + H+  (cytosol)
   Genes: ppeo:ABE82_04575
2. Trichloroethanol:NAD+ oxidoreductase, EC 1.1.1.1
   Chloral hydrate + NADH + H+ ⇌ Trichloroethanol + H2O + NAD  (cytosol)
   Genes: blo:BL1090
Subsystem: Metabolism of xenobiotics by cytochrome P450

1. Retinol Dehydrogenase, EC 1.1.1.1, 1.1.1.105
   Retinol + NAD ⇌ Retinal + NADH + H+  (cytosol)
   Genes: blo:BL1090
Subsystem: Retinol metabolism

1. rxn02896, EC 5.1.1.17
   Isopenicillin N ⇌ Penicillin N  (cytosol)
   Genes: bbrc:B7019_1125
Subsystem: Penicillin and cephalosporin biosynthesis

1. R09354
   Plicamycin → 4'-keto-mithramycin + 2 H+  (cytosol)
   Genes: ag:CAK50787
Subsystem: Biosynthesis of type II polyketide products

1. Pyruvate Dehydrogenase, EC 1.2.1.-, 1.2.1.M10, 1.2.4.1
   NAD + CoA + Pyruvate ⇌ NADH + CO2 + Acetyl-CoA  (cytosol)
   Genes: bbrc:B7019_0645
Subsystem: pyruvate fermentation to acetate and lactate I

1. 2-Oxoglutarate dehydrogenase complex, EC 1.2.1.M9, 1.2.4.2, 1.8.1.4
   NAD + CoA + 2-Oxoglutarate ⇌ NADH + CO2 + Succinyl-CoA  (cytosol)
   Genes: bbrc:B7019_0645
Subsystem: superpathway of cytosolic glycolysis (plants), pyruvate dehydrogenase and TCA cycle

1. ATP:lipoate adenylyltransferase, EC 2.7.7.63
   (R)-Lipoic acid + ATP → PPi + Lipoyl-AMP  (cytosol)
   Genes: bbre:B12L_0404
2. rxn07585, EC 2.7.7.63
   Lipoyl-AMP + Apoprotein ⇌ Protein N6-(lipoyl)lysine + AMP + 2 H+  (cytosol)
   Genes: bbre:B12L_0404
Subsystem: Lipoic acid metabolism

1. Carbonic acid hydro-lyase, EC 4.2.1.1
   H+ + H2CO3 ⇌ H2O + CO2  (cytosol)
   Genes: phh:AFB00_00620 or bbrv:B689b_0022
Subsystem: cyanate degradation

1. acetyl-CoA:demethylphosphinothricin N-acetyltransferase, EC 2.3.1.-, 2.3.1.183
   Demethylphosphinothricin + Acetyl-CoA ⇌ N-Adpt + CoA + H+  (cytosol)
   Genes: strc:AA958_19955
Subsystem: Phosphonate and phosphinate metabolism

1. Farnesyl Diphosphate:Isopentenyl Diphosphate Farnesyl Cistransferase, EC 2.5.1.-
   Isopentenyldiphosphate + Farnesyldiphosphate → trans,trans,cis-Geranylgeranyl diphosphate + PPi + H+  (cytosol)
Subsystem: rubber biosynthesis

1. RXN-8926
   Isobutyryl-CoA + 3 H2O + H+ + 2 Malonyl-acyl-carrierprotein- ⇌ (E)-8-methyl-6-nonenoate + 4 O2 + CoA + 2 ACP  (cytosol)
2. rxn41088_c
   9 NADPH + 8 H+ + Isobutyryl-CoA + 2 Malonyl-acyl-carrierprotein- ⇌ 5 H2O + 9 NADP + CoA + 2 ACP + (E)-8-methyl-6-nonenoate  (cytosol)
Subsystem: capsaicin biosynthesis

1. L-Aspartate-4-Semialdehyde Hydro-Lyase (Adding Pyruvate And Cyclizing), EC 4.2.1.52
   Pyruvate + L-Aspartate4-semialdehyde → Dihydrodipicolinate + 2 H2O + H+  (cytosol)
Subsystem: L-lysine biosynthesis I

1. Anthranilate Hydroxylase, EC 1.14.12.1
   NADH-P-OR-NOP + O2 + 3 H+ + Anthranilate ⇌ Catechol + NAD(P)+ + CO2 + NH3  (cytosol)
Subsystem: indole-3-acetate degradation

1. Geranyl-Diphosphate Diphosphate-Lyase [Cyclizing, (-)-Endo-Fenchol-Forming], EC 4.2.3.10
   H2O + Geranyldiphosphate ⇌ Fenchyl alcohol + PPi + H+  (cytosol)
Subsystem: Monoterpenoid biosynthesis

1. phosphomevalonate decarboxylase
   5-phosphomevalonate + H+ → Isopentenyl phosphate + H2O + CO2  (cytosol)
Subsystem: mevalonate pathway II (archaea)

1. RXN-9458.ce
   2 Fe2+ [extracellular] ⇌ 2 Fe2+ [cytosol]
Subsystem: iron reduction and absorption

1. aryl-ester hydrolase, EC 3.1.1.-, 3.1.1.2
   4-Hydroxyphenylacetate + H2O ⇌ Acetate + Quinol  (cytosol)
Subsystem: Bisphenol degradation

1. 4-Methyl-2-Oxopentanoate:Nad+ Oxidoreductase (Coa-Mehtylpropanoylating), EC 1.2.1.25
   NAD + CoA + 4MOP ⇌ Isovaleryl-CoA + NADH + CO2  (cytosol)
Subsystem: L-leucine degradation I

1. Udp-N-Acetyl-D-Mannosamine:N-Acetyl-Beta-D-Glucosaminyldiphosphoundecaprenol Beta-1,4-N-Acetylmannosaminyltransferase, EC 2.4.1.187
   Undecaprenyl diphospho N-acetyl-glucosamine + UDP-N-acetyl-D-mannosamine ⇌ N-Acetyl-beta-D-mannosaminyl-1,4-N-acetyl-D- glucosaminyldiphosphoundecaprenol + UDP  (cytosol)
Subsystem: poly(ribitol phosphate) wall teichoic acid biosynthesis I (B. subtilis)

1. benzene-1,4-diol synthase, EC 3.5.4.-
   H2O + H+ + p-Aminophenol ⇌ NH3 + Quinol  (cytosol)
Subsystem: 4-aminophenol degradation

1. acyl-[acyl-carrier-protein] synthetase  (n-C10:0), EC 6.2.1.20
   Decanoate + ATP + ACP ⇌ PPi + AMP + H+ + Decanoyl-ACP  (cytosol)
Subsystem: 9-decynoate biosynthesis

1. NITROGENASE-RXN, EC 1.18.6.1
   8 Reduced-ferredoxins + 16 H2O + 16 ATP + N2 ⇌ 8 Oxidized-ferredoxins + 16 ADP + 16 Phosphate + 2 NH3 + 6 H+ + H2  (cytosol)
Subsystem: nitrogen fixation I (ferredoxin)

1. rxn46348_c, EC 1.3.1.101
   (2S)-2,3-bis{[(3R,7R,11R)-3,7,11,15-tetramethylhexadecyl]oxy}propyl phosphate + 8 NAD(P)+ ⇌ 2,3-Bis-O-(geranylgeranyl)glycerol 1-phosphate + 8 H+ + 8 NADH-P-OR-NOP  (cytosol)
2. rxn45744_c
   16 Oxidized-ferredoxins + (2S)-2,3-bis{[(3R,7R,11R)-3,7,11,15-tetramethylhexadecyl]oxy}propyl phosphate ⇌ 16 H+ + 2,3-Bis-O-(geranylgeranyl)glycerol 1-phosphate + 16 Reduced-ferredoxins  (cytosol)
Subsystem: archaetidylserine and archaetidylethanolamine biosynthesis